Path2Models BMID000000140972: Selenocompound metabolism
Organism: Cupriavidus necator (strain ATCC 43291 / DSM 13513 / N-1)
11 reactions and 26 genes.
The model assigns no subsystems; reactions are grouped by the KEGG pathway of their KEGG reaction, so a group may be only a fragment of its pathway. Arrows are two-way because the pipeline did not curate directions.

1. Hydrogen selenide:NADP+ oxidoreductase (MNXR15372_i), EC 1.8.1.2, 1.8.1.9
   2 H(+) + 3 H2O + 3 NADP(+) + hydrogen selenide <-> 5 H(+) + selenous acid + 3 NADPH  (intracellular)
   Genes: trxB [CNE_1c07630] or CNE_RS05585 [CNE_1c11470] or trxB [CNE_1c19490] or CNE_RS12055 [CNE_1c24750] or CNE_RS23240 [CNE_2c10520]
   KEGG R03596

2. R09367 (MNXR61124_i)
   H(+) + selenous acid + 4 glutathione <-> glutathione disulfide(2-) + 3 H2O + selenodiglutathione(2-)  (intracellular)
   KEGG R09367

3. ATP:selenide, water phosphotransferase (MNXR4805_i), EC 2.7.9.3
   H2O + ATP + hydrogen selenide <-> H(+) + selenophosphate + AMP + phosphate  (intracellular)
   Genes: selD [CNE_2c03120] or MetaCyc_GH0Z_1923_MONOMER or MetaCyc_GH0Z_4012_MONOMER
   KEGG R03595

4. selenophosphate:L-seryl-tRNASec selenium transferase (MNXR55909_i), EC 2.9.1.1
   H(+) + phosphate + L-selenocysteinyl-tRNA(Sec) <-> selenophosphate + L-seryl-tRNA(Sec)  (intracellular)
   KEGG R08219

5. L-selenocysteine selenide-lyase (L-alanine-forming) (MNXR57189_i), EC 4.4.1.16
   H(+) + L-alanine zwitterion + an oxidized electron acceptor + hydrogen selenide <-> AH2 + L-selenocysteine zwitterion  (intracellular)
   Genes: CNE_RS25450 [CNE_2c15170]
   KEGG R03599

6. ATP:selenate adenylyltransferase (MNXR55908_i), EC 2.7.7.4
   2 H(+) + selenic acid + ATP <-> 2 H(+) + diphosphate(3-) + adenosine 5'-phosphoselenate  (intracellular)
   Genes: CNE_RS14355 [CNE_1c29450] or cysD [CNE_1c29460] or cysN [CNE_2c05710] or cysD [CNE_2c05720] or MetaCyc_GH0Z_2945_MONOMER or MetaCyc_GH0Z_2946_MONOMER or MetaCyc_GH0Z_4268_MONOMER or MetaCyc_GH0Z_4269_MONOMER
   KEGG R04929

7. Selenomethionine:tRNAMet ligase (AMP-forming) (MNXR59708_i), EC 6.1.1.10
   diphosphate(3-) + AMP + Sem-tRNA(Met) <-> L-selenomethionine + ATP + tRNA(Met)  (intracellular)
   Genes: metG [CNE_1c28950]
   KEGG R04773

8. 5-methyltetrahydropteroyltri-L-glutamate:L-selenohomocysteine Se-methyltransferase (MNXR61122_i), EC 2.1.1.13, 2.1.1.14
   5 H(+) + L-selenomethionine + tetrahydropteroyltri-L-glutamate(4-) <-> 5 H(+) + selenohomocysteine + 5-methyltetrahydropteroyltri-L-glutamate(4-)  (intracellular)
   Genes: CNE_RS00700 [CNE_1c01410] or metH [CNE_1c01420] or metE [CNE_2c15820] or CNE_RS30375 [CNE_BB1p00410] or MetaCyc_GH0Z_5269_MONOMER
   KEGG R09365

9. Selenocystathionine L-homocysteine-lyase (deaminating) (MNXR15847_i), EC 4.4.1.8
   2 H(+) + NH4(+) + pyruvate + selenohomocysteine <-> 2 H(+) + L-selenocystathionine + H2O  (intracellular)
   Genes: CNE_RS07170 [CNE_1c14730] or metC [CNE_1c19520] or metC [CNE_BB1p01820] or MetaCyc_GH0Z_6346_MONOMER or MetaCyc_GH0Z_1473_MONOMER or MetaCyc_GH0Z_1952_MONOMER
   KEGG R04941

10. Se-methyl-L-selenocysteine methaneselenol-lyase (deaminating; pyruvate-forming) (MNXR61123_i), EC 4.4.1.16
   H2O + Se-methyl-L-selenocysteine zwitterion <-> NH4(+) + pyruvate + methylselenol  (intracellular)
   Genes: CNE_RS25450 [CNE_2c15170]
   KEGG R09366

11. methaneselenol:NADP+ oxidoreductase (MNXR61128_i), EC 1.8.1.9
   2 H2O + 2 NADP(+) + methylselenol <-> 2 H(+) + Methylselenic acid + 2 NADPH  (intracellular)
   Genes: trxB [CNE_1c07630] or CNE_RS05585 [CNE_1c11470] or trxB [CNE_1c19490] or CNE_RS12055 [CNE_1c24750] or CNE_RS23240 [CNE_2c10520]
   KEGG R09372